glycerol degradation III in an organism or community that the file does not name
Subsystem of filtered-Reactions.tbl (DriesClose/Validation-PaRMMoSaHN), a genome-scale metabolic model of an organism or community that the file does not name. It holds 6 reactions and 6 genes.

1. glycerol hydro-lyase (3-hydroxypropanal-forming), EC 4.2.1.30
   Glycerol → H2O + 3-Hydroxypropanal  (cytosol)
   Genes: OCPOBL_06600
   KEGG R01047; MetaNetX MNXR100324

2. propane-1,3-diol:NAD+ 1-oxidoreductase, EC 1.1.1.202
   NAD + 1,3-Propanediol ⇌ H+ + NADH + 3-Hydroxypropanal  (cytosol)
   Genes: OCPOBL_06535 or OCPOBL_10960 or OCPOBL_14770 or OCPOBL_15640 or OCPOBL_18875
   KEGG R03119; MetaNetX MNXR94691

3. Glycerol hydro-lyase, EC 4.2.1.30
   Glycerol → H2O + Lactaldehyde  (cytosol)
   Genes: OCPOBL_06600

4. Propane-1,3-diol:NAD+ 1-oxidoreductase, EC 1.1.1.1
   H+ + NADH + Propanal ⇌ NAD + Optal  (cytosol)
   Genes: OCPOBL_06535 or OCPOBL_10960 or OCPOBL_14770 or OCPOBL_15640 or OCPOBL_18875
   KEGG R02377; MetaNetX MNXR95727

5. Glycerol hydro-lyase, EC 4.2.1.30
   Glycerol → H2O + L-Lactaldehyde  (cytosol)
   Genes: OCPOBL_06600

6. Glycerol hydro-lyase, EC 4.2.1.30
   Glycerol → H2O + D-Lactaldehyde  (cytosol)
   Genes: OCPOBL_06600